A KEGG organism pathway
Organism: Citrobacter sp. Y3 (Prokaryotes > Bacteria > Enterobacteria > Citrobacter)
The steps and any description are KEGG's general ones. This genome's genes are matched to them by orthology.
Only part of this genome's gene assignments is listed here.

## Reactions
L-Aspartate => L-Asparagine. ATP + L-Aspartate + Ammonia <=> AMP + Diphosphate + L-Asparagine (R00483, EC 6.3.1.1). Catalysed by aspartate--ammonia ligase: asnA (HAP28_25140).
L-Asparagine => L-Aspartate. L-Asparagine + H2O <=> L-Aspartate + Ammonia (R00485, EC 3.5.1.1). Catalysed by L-asparaginase: ansB (HAP28_04700), ansA (HAP28_10740); L-asparaginase / beta-aspartyl-peptidase: iaaA (HAP28_08800).
3-Cyano-L-alanine => gamma-Glutamyl-beta-cyanoalanine. 3-Cyano-L-alanine + L-Glutamate <=> gamma-Glutamyl-beta-cyanoalanine + H2O (R03970, EC 2.3.2.2). Catalysed by gamma-glutamyltranspeptidase / glutathione hydrolase: ggt (HAP28_01725).
3-Aminopropiononitrile => gamma-Glutamyl-beta-aminopropiononitrile. 3-Aminopropiononitrile + L-Glutamate <=> gamma-Glutamyl-beta-aminopropiononitrile + H2O (R03971, EC 2.3.2.2). Catalysed by gamma-glutamyltranspeptidase / glutathione hydrolase: ggt.
Dhurrin => (S)-4-Hydroxymandelonitrile. Dhurrin + H2O <=> (S)-4-Hydroxymandelonitrile + beta-D-Glucose (R10035, EC 3.2.1.21). Catalysed by beta-glucosidase: bglX (HAP28_16505).
Glycine <=> L-Serine. 5,10-Methylenetetrahydrofolate + Glycine + H2O <=> Tetrahydrofolate + L-Serine (R00945, EC 2.1.2.1). Catalysed by glycine hydroxymethyltransferase: glyA (HAP28_18885).
Prunasin => Mandelonitrile. Prunasin + H2O <=> Mandelonitrile + D-Glucose (R02558, EC 3.2.1.21). Catalysed by beta-glucosidase: bglX.
Amygdalin => Prunasin. Prunasin + D-Glucose <=> Amygdalin + H2O (R02985, EC 3.2.1.21). Catalysed by beta-glucosidase: bglX.
Lotaustralin => (2R)-2-Hydroxy-2-methylbutanenitrile. Lotaustralin + H2O <=> (2R)-2-Hydroxy-2-methylbutanenitrile + beta-D-Glucose (R10039, EC 3.2.1.21). Catalysed by beta-glucosidase: bglX.
Linamarin => Acetone cyanohydrin. Linamarin + H2O <=> Acetone cyanohydrin + beta-D-Glucose (R10040, EC 3.2.1.21). Catalysed by beta-glucosidase: bglX.

This pathway is Cyanoamino acid metabolism - Citrobacter sp. Y3.
KEGG pathway ciy00460
Class: Metabolism > Metabolism of other amino acids
